Alanine and aspartate metabolism in Staphylococcus aureus M0328
Subsystem of AGORA2 Staphylococcus aureus M0328, a genome-scale metabolic model of Staphylococcus aureus M0328, version 2.01. It holds 8 reactions and 8 genes.

1. L-alanine dehydrogenase (ALAD_L), EC 1.4.1.1
   L-alanine + H2O + NAD+ → H+ + NADH + Ammonium + Pyruvate  (cytosol)
   Genes: 1157021.3.925.peg or 1157021.3.1260.peg

2. Alanine Racemase (ALAR), EC 5.1.1.1
   L-alanine ⇌ D-alanine  (cytosol)
   Genes: 1157021.3.1598.peg

3. D-alanine--D-alanine ligase (EC 6.3.2.4) (ALAALA)
   2 D-alanine + ATP → ADP + D-Alanyl-D-alanine + H+ + phosphate  (cytosol)

4. Argininosuccinate Lyase (ARGSL), EC 4.3.2.1
   N(omega)-(L-Arginino)succinate ⇌ L-arginine + Fumarate  (cytosol)
   Genes: 1157021.3.1456_25.peg or 1157021.3.410_26.peg

5. Argininosuccinate Synthase (ARGSS), EC 6.3.4.5
   L-aspartate + ATP + L-citrulline → AMP + N(omega)-(L-Arginino)succinate + H+ + Diphosphate  (cytosol)
   Genes: 1157021.3.411_23.peg

6. Asparagine Synthase (Glutamine-Hydrolysing) (ASNS1), EC 6.3.5.4
   L-aspartate + ATP + L-glutamine + H2O → AMP + L-asparagine + L-glutamate + H+ + Diphosphate  (cytosol)

7. L-Asparagine Amidohydrolase / Cyanoamino Acid Metabolism / Nitrogen Metabolism Ec:3.5.1.1 Ec:3.5.1.38 (r0127)
   L-asparagine + H2O → L-aspartate + Ammonium  (cytosol)
   Genes: 1157021.3.963_15.peg

8. Aspartate Transaminase (ASPTA), EC 2.6.1.1
   2-Oxoglutarate + L-aspartate ⇌ L-glutamate + Oxaloacetate  (cytosol)
   Genes: 1157021.3.1485.peg